SRR9222417.asm1 (Gibbons-Lab/2021_microbiome_course_data): Amino Acid Metabolism
Organism: an organism or community that the file does not name
35 reactions and 17 genes.
The model file names no subsystems; reactions are grouped by the subsystem or pathway that their identifiers have in BiGG, VMH, KEGG or MetaCyc, so a group may be only a fragment of its pathway.

reaction | equation | compartment | EC | gene rule | PMID
2MBALDH: 2 methylbutanal dehydrogenase acid forming | 2 methylbutyraldehyde + H2O + NAD+ ⇌ 2 methyl butanoic acid + 2 H+ + NADH | cytosol | - | - | -
ACSERHS: O3-Acetyl-L-serine acetate-lyase (adding hydrogen sulfide) | O-Acetyl-L-serine + Reduced thioredoxin + Thiosulfate → Acetate + L-Cysteine + Sulfite + Oxidized thioredoxin + H+ | cytosol | - | k141_0_131 | -
ASPTA4: Aspartate transaminase | 2-Oxoglutarate + L-Cysteine → L-Glutamate + Mercaptopyruvate | cytosol | - | k141_30_32 | -
ADPTA: Acetyldiaminopimelate transaminase | 2-Oxoglutarate + N6 Acetyl LL 2 6 diaminoheptanedioate + H+ ⇌ N Acetyl L 2 amino 6 oxopimelate + L-Glutamate | cytosol | - | - | -
AMPEP5: Aminopeptidase | Ala L glu L + H2O ⇌ L-Alanine + L-Glutamate | cytosol | - | k141_0_209 | -
AMPEP13: Aminopeptidase | Ala L asp L + H2O ⇌ L-Alanine + L-Aspartate | cytosol | - | k141_0_209 | -
AMPEP14: Aminopeptidase | H2O + H+ + Met L ala L C8H16N2O3S ⇌ L-Alanine + L-Methionine | cytosol | - | k141_0_209 | -
AMPEP10: Aminopeptidase | Gly asp L + H2O ⇌ L-Aspartate + Glycine | cytosol | - | k141_0_209 | -
LASP2OA: L-Aspartate 2-oxoglutarate aminotransferase | L-Arogenate + Oxaloacetate ⇌ L-Aspartate + Prephenate + H+ | cytosol | - | k141_75_110 | -
AMPEP1: Aminopeptidase | Gly asn L + H2O ⇌ L-Asparagine + Glycine | cytosol | - | k141_0_209 | -
AMPEP8: Aminopeptidase | Gly glu L + H2O ⇌ L-Glutamate + Glycine | cytosol | - | k141_0_209 | -
ORNTAC: Ornithine transacetylase | N2-Acetyl-L-ornithine + L-Glutamate ⇌ N-Acetyl-L-glutamate + Ornithine | cytosol | 2.3.1.35 | - | -
ACGK_1: Acetylglutamate kinase | N-Acetyl-L-glutamate + ATP → N-Acetyl-L-glutamyl 5-phosphate + ADP | cytosol | - | - | -
AMPEP11: Aminopeptidase | Gly pro L C7H12N2O3 + H2O → Glycine + H+ + L-Proline | cytosol | - | k141_0_209 | -
AMPEP15: Aminopeptidase | H2O + Proline-histidine-glutamine tripeptide → L-Glutamate + L-Histidine + L-Proline | cytosol | - | k141_0_209 | -
AMPEP18: Aminopeptidase | H2O + Serine-glutamine-glycine tripeptide → L-Glutamate + Glycine + L-Serine | cytosol | - | k141_0_209 | -
ASAD_1: Aspartate-semialdehyde dehydrogenase | 4-Phospho-L-aspartate + NADPH + H+ ⇌ L-Aspartate 4-semialdehyde + NADP+ + Phosphate | cytosol | - | k141_75_157 | -
CBPS_1: Carbamoyl-phosphate synthase (glutamine-hydrolysing) | 2 ATP + L-Glutamine + H2O + Bicarbonate → 2 ADP + Carbamoyl phosphate + L-Glutamate + 2 H+ + Phosphate | cytosol | - | k141_19_60 and k141_19_61 | -
DDPA_1: 3-deoxy-D-arabino-heptulosonate 7-phosphate synthetase | D-Erythrose 4-phosphate + H2O + Phosphoenolpyruvate → 2-Dehydro-3-deoxy-D-arabino-heptonate 7-phosphate + Phosphate | cytosol | - | k141_0_45 | -
DHQS_2: 3-dehydroquinate synthase | 2-Dehydro-3-deoxy-D-arabino-heptonate 7-phosphate → 3-Dehydroquinate + Phosphate | cytosol | - | k141_0_96 | -
HISTP_1: Histidinol-phosphatase | H2O + L-Histidinol phosphate → L-Histidinol + Phosphate | cytosol | - | k141_0_174 | -
PLPS: Pyridoxal-5-phosphate synthase | Glyceraldehyde 3-phosphate + L-Glutamine + Alpha-D-Ribose 5-phosphate → L-Glutamate + 3 H2O + H+ + Phosphate + Pyridoxal 5'-phosphate | cytosol | - | k141_75_4 and k141_75_5 | -
PLPS_1: Pyridoxal-5-phosphate synthase | Glyceraldehyde 3-phosphate + L-Glutamine + D-Ribulose 5-phosphate → L-Glutamate + 3 H2O + H+ + Phosphate + Pyridoxal 5'-phosphate | cytosol | - | k141_75_4 and k141_75_5 | -
PTAILE: 2 oxobutanoyl coa phosphotransacetylation | 2-Methylbutanoyl-CoA + Phosphate → 2 methylbutanoyl p + CoA | cytosol | - | k141_46_59 | -
ACKILE: 2 methylbutanoyl p acyl kinase | 2 methylbutanoyl p + ADP → 2 methyl butanoic acid + ATP | cytosol | - | k141_12_8 | -
PTALEU: Isovaleryl coa phosphotransacetylation | Isovaleryl-CoA + Phosphate → CoA + Isovaleryl phosphate | cytosol | - | k141_46_59 | -
ACKLEU: Isovaleryl p acyl kinase | ADP + Isovaleryl phosphate → 3 methylbutanoic acid + ATP | cytosol | - | k141_12_8 | -
PTAVAL: Isobutyryl phosphotransacetylase | Isobutyryl-CoA + Phosphate → CoA + Isobutyryl phosphate | cytosol | - | k141_46_59 | -
ACKVAL: Isobutyryl p acyl kinase | ADP + Isobutyryl phosphate → 2 methylpropanoic acid + ATP | cytosol | - | k141_12_8 | -
2MPAt6: 2 methylpropanoic acid transport H symport | 2 methylpropanoic acid [cytosol] + H+ [cytosol] ⇌ 2 methylpropanoic acid [extracellular space] + H+ [extracellular space] | several | - | - | -
SHKK_1: Shikimate kinase | ATP + Shikimate → ADP + Shikimate 5-phosphate + H+ | cytosol | - | k141_8_52 | -
PSCVT_1: 3-phosphoshikimate 1-carboxyvinyltransferase | Phosphoenolpyruvate + Shikimate 5-phosphate ⇌ 5-O-(1-Carboxyvinyl)-3-phosphoshikimate + Phosphate | cytosol | - | k141_0_95 | -
CHORS_1: Chorismate synthase | 5-O-(1-Carboxyvinyl)-3-phosphoshikimate → Chorismate + Phosphate | cytosol | - | k141_0_97 | -
PHPYROX: Phenylpyruvate oxidation chemical | O2 + Phenylpyruvate → Benzaldehyde + H+ + Oxalate | cytosol | - | - | -
STPT1: Phosphoserine:homoserine phosphotransferase | L-Homoserine + O-Phospho-L-serine → O-Phospho-L-homoserine + L-Serine | cytosol | - | - | -

Genes: k141_12_8, k141_0_131, k141_0_209, k141_75_157, k141_30_32, k141_19_60, k141_19_61, k141_0_97, k141_0_45, k141_0_96, k141_0_174, k141_75_110, k141_75_4, k141_75_5, k141_0_95, k141_46_59, k141_8_52